Pathway: Biosynthesis of nucleotide sugars - Kyrpidia tusciae
KEGG pathway bts01250
Organism: Kyrpidia tusciae (Prokaryotes > Bacteria > Bacilli > Kyrpidia)
Genes are placed on KEGG's reference pathway by orthology. The organism may not use every step.
Class: Pathway map

## UDP-MurNAc biosynthesis, Fru-6P => UDP-MurNAc (module M00995, complete in this genome)
1. D-Fructose 6-phosphate => D-Glucosamine 6-phosphate. L-Glutamine + D-Fructose 6-phosphate <=> L-Glutamate + D-Glucosamine 6-phosphate (R00768, EC 2.6.1.16). Catalysed by glutamine---fructose-6-phosphate transaminase (isomerizing): Btus_0199.
2. D-Glucosamine 6-phosphate => alpha-D-Glucosamine 1-phosphate. alpha-D-Glucosamine 1-phosphate <=> D-Glucosamine 6-phosphate (R02060, EC 5.4.2.10). Catalysed by phosphoglucosamine mutase: Btus_0198.
3. alpha-D-Glucosamine 1-phosphate => N-Acetyl-alpha-D-glucosamine 1-phosphate. Acetyl-CoA + alpha-D-Glucosamine 1-phosphate <=> CoA + N-Acetyl-alpha-D-glucosamine 1-phosphate (R05332, EC 2.3.1.157). Catalysed by bifunctional UDP-N-acetylglucosamine pyrophosphorylase / glucosamine-1-phosphate N-acetyltransferase: Btus_0069.
4. N-Acetyl-alpha-D-glucosamine 1-phosphate => UDP-N-acetyl-alpha-D-glucosamine. UTP + N-Acetyl-alpha-D-glucosamine 1-phosphate <=> Diphosphate + UDP-N-acetyl-alpha-D-glucosamine (R00416, EC 2.7.7.23). Catalysed by bifunctional UDP-N-acetylglucosamine pyrophosphorylase / glucosamine-1-phosphate N-acetyltransferase: Btus_0069.
5. UDP-N-acetyl-alpha-D-glucosamine => UDP-N-acetyl-3-(1-carboxyvinyl)-D-glucosamine. Phosphoenolpyruvate + UDP-N-acetyl-alpha-D-glucosamine <=> UDP-N-acetyl-3-(1-carboxyvinyl)-D-glucosamine + Orthophosphate (R00660, EC 2.5.1.7). Catalysed by UDP-N-acetylglucosamine 1-carboxyvinyltransferase: Btus_1855, Btus_3216.
6. UDP-N-acetyl-3-(1-carboxyvinyl)-D-glucosamine => UDP-N-acetylmuramate. UDP-N-acetylmuramate + NAD+ <=> UDP-N-acetyl-3-(1-carboxyvinyl)-D-glucosamine + NADH + H+ (R03191, EC 1.3.1.98). Catalysed by UDP-N-acetylmuramate dehydrogenase: Btus_1856. Alternatively: UDP-N-acetylmuramate + NADP+ <=> UDP-N-acetyl-3-(1-carboxyvinyl)-D-glucosamine + NADPH + H+ (R03192, EC 1.3.1.98). Catalysed by UDP-N-acetylmuramate dehydrogenase: Btus_1856.

## dTDP-L-Rha biosynthesis, Glc-1P => dTDP-L-Rha (module M00793, complete in this genome)
1. D-Glucose 1-phosphate => dTDP-glucose. dTTP + D-Glucose 1-phosphate <=> Diphosphate + dTDP-glucose (R02328, EC 2.7.7.24). Catalysed by glucose-1-phosphate thymidylyltransferase: Btus_0867.
2. dTDP-glucose => dTDP-4-oxo-6-deoxy-D-glucose. dTDP-glucose <=> dTDP-4-oxo-6-deoxy-D-glucose + H2O (R06513, EC 4.2.1.46). Catalysed by dTDP-glucose 4,6-dehydratase: Btus_0864, Btus_1196.
3. dTDP-4-oxo-6-deoxy-D-glucose <=> dTDP-4-dehydro-beta-L-rhamnose (R06514, EC 5.1.3.13). Catalysed by dTDP-4-dehydrorhamnose 3,5-epimerase: Btus_0866.
4. dTDP-4-dehydro-beta-L-rhamnose => dTDP-L-rhamnose. dTDP-L-rhamnose + NADP+ <=> dTDP-4-dehydro-beta-L-rhamnose + NADPH + H+ (R02777, EC 1.1.1.133). Catalysed by dTDP-4-dehydrorhamnose reductase: Btus_0865.

## UDP-Glc biosynthesis, Glc => UDP-Glc (module M00549, complete in this genome)
1. alpha-D-Glucose => alpha-D-Glucose 6-phosphate. ATP + alpha-D-Glucose <=> ADP + alpha-D-Glucose 6-phosphate (R01786, EC 2.7.1.2). Catalysed by glucokinase: Btus_2420.
2. alpha-D-Glucose 6-phosphate => D-Glucose 1-phosphate. D-Glucose 1-phosphate <=> alpha-D-Glucose 6-phosphate (R00959, EC 5.4.2.2). Catalysed by phosphoglucomutase: Btus_1356.
3. D-Glucose 1-phosphate => UDP-glucose. UTP + D-Glucose 1-phosphate <=> Diphosphate + UDP-glucose (R00289, EC 2.7.7.9). Catalysed by UTP--glucose-1-phosphate uridylyltransferase: Btus_0827.

## GDP-D-Rha4N biosynthesis, Fru-6P => GDP-D-Rha4N (module M01006, partly present)
1. D-Fructose 6-phosphate <=> D-Mannose 6-phosphate. D-Mannose 6-phosphate <=> D-Fructose 6-phosphate (R00772, EC 5.3.1.8). Catalysed by mannose-6-phosphate isomerase: Btus_0688.
2. D-Mannose 6-phosphate => D-Mannose 1-phosphate. Reaction R01818. No gene is listed for this step.
3. D-Mannose 1-phosphate => GDP-mannose. GTP + D-Mannose 1-phosphate <=> Diphosphate + GDP-mannose (R00885, EC 2.7.7.13). Catalysed by mannose-1-phosphate guanylyltransferase: Btus_0689.
4. GDP-mannose => GDP-4-dehydro-6-deoxy-D-mannose. Reaction R00888. No gene is listed for this step.
5. GDP-4-dehydro-6-deoxy-D-mannose => GDP-4-amino-4,6-dideoxy-alpha-D-mannose. GDP-4-amino-4,6-dideoxy-alpha-D-mannose + 2-Oxoglutarate <=> GDP-4-dehydro-6-deoxy-D-mannose + L-Glutamate (R10460, EC 2.6.1.102). Catalysed by perosamine synthetase: Btus_0884.

## GDP-DDmanHep biosynthesis, sedoheptulose-7P => GDP-DDmanHep (module M01028, partly present)
1. Sedoheptulose 7-phosphate <=> D-glycero-alpha-D-manno-Heptose 7-phosphate (R09769, EC 5.3.1.28). Catalysed by D-sedoheptulose 7-phosphate isomerase: Btus_2512.
2. D-glycero-alpha-D-manno-Heptose 7-phosphate => D-glycero-alpha-D-manno-Heptose 1,7-bisphosphate. Reaction R09770. No gene is listed for this step.
3. D-glycero-alpha-D-manno-Heptose 1,7-bisphosphate => D-glycero-alpha-D-manno-Heptose 1-phosphate. D-glycero-alpha-D-manno-Heptose 1,7-bisphosphate + H2O <=> D-glycero-alpha-D-manno-Heptose 1-phosphate + Orthophosphate (R09771, EC 3.1.3.83). Catalysed by D-glycero-D-manno-heptose 1,7-bisphosphate phosphatase: Btus_0509.
4. D-glycero-alpha-D-manno-Heptose 1-phosphate => GDP-D-glycero-alpha-D-manno-heptose. Reaction R09772. No gene is listed for this step.

## Further reactions
- Sedoheptulose 7-phosphate <=> D-glycero-beta-D-manno-Heptose 7-phosphate (R05645, EC 5.3.1.28). Catalysed by D-sedoheptulose 7-phosphate isomerase: Btus_2512.
- D-glycero-beta-D-manno-Heptose 1,7-bisphosphate => D-glycero-beta-D-manno-Heptose 1-phosphate. D-glycero-beta-D-manno-Heptose 1,7-bisphosphate + H2O <=> D-glycero-beta-D-manno-Heptose 1-phosphate + Orthophosphate (R05647, EC 3.1.3.82). Catalysed by D-glycero-D-manno-heptose 1,7-bisphosphate phosphatase: Btus_0509.
- alpha-D-Galactose 1-phosphate => UDP-alpha-D-galactose. UDP-glucose + alpha-D-Galactose 1-phosphate <=> D-Glucose 1-phosphate + UDP-alpha-D-galactose (R00955, EC 2.7.7.12). Catalysed by UDPglucose--hexose-1-phosphate uridylyltransferase: Btus_1408, Btus_1972.
- UDP-N-acetyl-alpha-D-glucosamine <=> UDP-N-acetyl-D-mannosamine (R00420, EC 5.1.3.14). Catalysed by UDP-N-acetylglucosamine 2-epimerase (non-hydrolysing): Btus_1085.
- UDP-glucose <=> UDP-alpha-D-galactose (R00291, EC 5.1.3.2). Catalysed by UDP-glucose 4-epimerase: Btus_0860, Btus_0879.
- alpha-D-Glucose 6-phosphate <=> D-Fructose 6-phosphate (R13199, EC 5.3.1.9). Catalysed by glucose-6-phosphate isomerase: Btus_1909.
- D-Fructose => D-Fructose 6-phosphate. ATP + D-Fructose <=> ADP + D-Fructose 6-phosphate (R00760, EC 2.7.1.4). Catalysed by fructokinase: Btus_1398.

## Modules complete in this genome
- UDP-Glc biosynthesis, Glc => UDP-Glc (M00549)
- dTDP-L-Rha biosynthesis, Glc-1P => dTDP-L-Rha (M00793)
- UDP-GlcNAc biosynthesis, prokaryotes, Fru-6P => UDP-GlcNAc (M00909)
- UDP-MurNAc biosynthesis, Fru-6P => UDP-MurNAc (M00995)
